Geraniol degradation in Salmonella enterica subsp enterica serovar Enteritidis str SL913
Subsystem of AGORA2 Salmonella enterica subsp enterica serovar Enteritidis str SL913, a genome-scale metabolic model of Salmonella enterica subsp enterica serovar Enteritidis str SL913, version 2.01. It holds 4 reactions and 9 genes.

- Geranyl diphosphate + H2O <=> (3R)-Linalool + Diphosphate in the cytosol. geranyl-diphosphate diphosphate-lyase [(3R)-linalool-forming], encoded by SEEEL913_RS44160 or WP_000424187.1.
- H2O + NAD+ + trans-Citral <=> Geranic acid + 2 H+ + NADH in the cytosol. geranial:NAD+ oxidoreductase, encoded by SEEEL913_RS30045 or WP_001289141.1 or WP_000799940.1.
- 3-Hydroxy-5-methylhex-4-enoyl-CoA + NAD+ <=> 5-Methyl-3-oxo-4-hexenoyl-CoA + H+ + NADH in the cytosol. 3-hydroxy-5-methylhex-4-enoyl-CoA:NAD+ oxidoreductase, encoded by SEEEL913_RS24360 or SEEEL913_RS36870.
- 3-Hydroxy-3-(4-methylpent-3-en-1-yl)glutaryl-CoA <=> 7-Methyl-3-oxo-6-octenoyl-CoA + Acetate in the cytosol. 3-hydroxy-3-(4-methylpent-3-en-1-yl)glutaryl-CoA acetate-lyase, encoded by SEEEL913_RS42835 or WP_001029665.1.